Cardiolipin Biosynthesis CL(14:0/14:0/18:1(9Z)/20:5(5Z,8Z,11Z,14Z,17Z)) (SMP0198940)

Organism: Homo sapiens
Category: Metabolite Pathway / Metabolic

Summary
Cardiolipin (CL) is an important component of the inner mitochondrial membrane where it constitutes about 20% of the total lipid composition. It is essential for the optimal function of numerous enzymes that are involved in mitochondrial energy metabolism (Wikipedia). Cardiolipin biosynthesis occurs mainly in the mitochondria, but there also exists an alternative synthesis route for CDP-diacylglycerol that takes place in the endoplasmic reticulum. This second route may supplement this pathway. All membrane-localized enzymes are coloured dark green in the image. First, dihydroxyacetone phosphate (or glycerone phosphate) from glycolysis is used by the cytosolic enzyme glycerol-3-phosphate dehydrogenase [NAD(+)] to synthesize sn-glycerol 3-phosphate. Second, the mitochondrial outer membrane enzyme glycerol-3-phosphate acyltransferase esterifies an acyl-group to the sn-1 position of sn-glycerol 3-phosphate to form 1-acyl-sn-glycerol 3-phosphate (lysophosphatidic acid or LPA). Third, the enzyme 1-acyl-sn-glycerol-3-phosphate acyltransferase converts LPA into phosphatidic acid (PA or 1,2-diacyl-sn-glycerol 3-phosphate) by esterifying an acyl-group to the sn-2 position of the glycerol backbone. PA is then transferred to the inner mitochondrial membrane to continue cardiolipin synthesis. Fourth, magnesium-dependent phosphatidate cytidylyltransferase catalyzes the conversion of PA into CDP-diacylglycerol. Fifth, CDP-diacylglycerol--glycerol-3-phosphate 3-phosphatidyltransferase synthesizes phosphatidylglycerophosphate (PGP). Sixth, phosphatidylglycerophosphatase and protein-tyrosine phosphatase dephosphorylates PGP to form phosphatidylglycerol (PG). Last, cardiolipin synthase catalyzes the synthesis of cardiolipin by transferring a phosphatidyl group from a second CDP-diacylglycerol to PG. It requires a divalent metal cation cofactor.

Reactions among these elements
1. Dihydroxyacetone phosphate + NADH => Glycerol 3-phosphate + NAD; catalyst: Glycerol-3-phosphate dehydrogenase [NAD(+)], cytoplasmic (GPD1)
2. CDP-DG(14:0/14:0) + Glycerol 3-phosphate => PGP(14:0/14:0) + Cytidine monophosphate; catalyst: CDP-diacylglycerol--glycerol-3-phosphate 3-phosphatidyltransferase, mitochondrial
3. Tetradecanoyl-CoA  + Glycerol 3-phosphate => Coenzyme A + LysoPA(14:0/0:0); catalyst: Glycerol-3-phosphate acyltransferase (GPAM), glycerol-3-phosphate acyltransferase
4. LysoPA(14:0/0:0) + Tetradecanoyl-CoA  => Coenzyme A + PA(14:0/14:0); catalyst: 1-Acyl-sn-glycerol-3-phosphate acyltransferase epsilon

Proteins
Glycerol-3-phosphate dehydrogenase [NAD(+)], cytoplasmic (GPD1, P21695); 1-Acyl-sn-glycerol-3-phosphate acyltransferase epsilon (AGPAT5, Q9NUQ2); Phosphatidate cytidylyltransferase 2 (CDS2, O95674); CDP-diacylglycerol--glycerol-3-phosphate 3-phosphatidyltransferase, mitochondrial (PGS1, Q32NB8); Phosphatidylglycerophosphatase and protein-tyrosine phosphatase 1 (PTPMT1, Q8WUK0); Cardiolipin synthase (CRLS1, Q9UJA2); Glycerol-3-phosphate acyltransferase

Genes in the diagram
GPAM

Metabolites
CDP-DG(14:0/14:0); CDP-DG(18:1(9Z)/20:5(5Z,8Z,11Z,14Z,17Z)); CL(14:0/14:0/18:1(9Z)/20:5(5Z,8Z,11Z,14Z,17Z)); Coenzyme A; Cytidine monophosphate; Cytidine triphosphate; Dihydroxyacetone phosphate; Glycerol 3-phosphate; Hydrogen Ion; LysoPA(14:0/0:0); NAD; NADH; PA(14:0/14:0); PG(16:0/16:0); PGP(14:0/14:0); Phosphate; Pyrophosphate; Tetradecanoyl-CoA ; Water

References
PMID 16678169, PMID 21173190, PMID 22409430, PMID 16460752, PMID 24549054, PMID 7772607, PMID 14702039, PMID 17974005